UDP-N-acetylmuramoyl-pentapeptide biosynthesis I (meso-diaminopimelate containing) in an organism or community that the file does not name
Subsystem of Generated by homology with MetaCyc database (JunGeng/Microbiota-D3), a genome-scale metabolic model of an organism or community that the file does not name. It holds 6 reactions and 6 genes.

1. glutamate racemase (GLUTRACE-RXN), EC 5.1.1.3
   L-glutamate <=> D-glutamate  (system)
   Genes: WP_012741587.1
   Rhea 12816; KEGG R00260

2. UDP-N-acetylmuramoylalanine--D-glutamate ligase;UDP-N-acetylmuramoyl-L-alaninemdashD-glutamate ligase (UDP-NACMURALA-GLU-LIG-RXN), EC 6.3.2.9
   ATP + UDP-N-acetyl-alpha-D-muramoyl-L-alanine + D-glutamate => ADP + H+ + phosphate + UDP-N-acetyl-alpha-D-muramoyl-L-alanyl-D-glutamate  (system)
   Genes: WP_041254122.1
   Rhea 16430; KEGG R02783

3. D-alanine-D-alanine ligase;D-alaninemdashD-alanine ligase;D-alanine--D-alanine ligase;D-alanine:D-alanine ligase (DALADALALIG-RXN), EC 6.3.2.4
   ATP + 2 D-alanine => ADP + D-alanyl-D-alanine + H+ + phosphate  (system)
   Genes: WP_015516048.1
   Rhea 11224; KEGG R01150

4. UDP-N-acetylglucosamine 1-carboxyvinyltransferase;UDP-N-acetylglucosamine enolpyruvyl transferase (UDPNACETYLGLUCOSAMENOLPYRTRANS-RXN), EC 2.5.1.7
   phosphoenolpyruvate + UDP-N-acetyl-alpha-D-glucosamine => phosphate + UDP-N-acetyl-alpha-D-glucosamine-enolpyruvate  (system)
   Genes: WP_012741369.1
   Rhea 18682; KEGG R00660

5. UDP-N-acetylenolpyruvylglucosamine reductase;UDP-N-acetylenolpyruvoylglucosamine reductase (UDPNACETYLMURAMATEDEHYDROG-RXN), EC 1.3.1.98
   NADPH + H+ + UDP-N-acetyl-alpha-D-glucosamine-enolpyruvate => NADP+ + UDP-N-acetyl-alpha-D-muramate  (system)
   Genes: WP_012741599.1
   Rhea 12250; KEGG R03192

6. UDP-N-acetylmuramatemdashL-alanine ligase;UDP-N-acetylmuramate--L-alanine ligase;UDP-N-acetylmuramoyl--L-alanine ligase (UDP-NACMUR-ALA-LIG-RXN), EC 6.3.2.8
   ATP + L-alanine + UDP-N-acetyl-alpha-D-muramate => ADP + UDP-N-acetyl-alpha-D-muramoyl-L-alanine + H+ + phosphate  (system)
   Genes: WP_012741358.1
   Rhea 23373; KEGG R03193

Genes: WP_012741587.1, WP_015516048.1, WP_012741599.1, WP_012741369.1, WP_041254122.1, WP_012741358.1